Path2Models BMID000000142152: Glycerophospholipid metabolism
Organism: Helicobacter pylori (strain F30)
19 reactions and 12 genes.
The model assigns no subsystems; reactions are grouped by the KEGG pathway of their KEGG reaction, so a group may be only a fragment of its pathway. Arrows are two-way because the pipeline did not curate directions.

- H(+) + CMP + 3-sn-phosphatidyl-L-serine ⇌ a CDP-diacylglycerol + L-serine in the intracellular. CDP-diacylglycerol:L-serine 3-phosphatidyltransferase (EC 2.7.8.8), encoded by HPF30_0920. KEGG R01800.
- H(+) + diphosphate(3-) + a CDP-diacylglycerol ⇌ H(+) + a 1,2-diacylglycerol-3-phosphate + CTP(3-) in the intracellular. CTP:phosphatidate cytidyltransferase (EC 2.7.7.41), encoded by HPF30_1080. KEGG R01799.
- a 1,2-diacylglycerol-3-phosphate + CoA ⇌ 1-acyl-sn-glycerol 3-phosphate + acyl-CoA in the intracellular. acyl-CoA:1-acyl-sn-glycerol-3-phosphate 2-O-acyltransferase (EC 2.3.1.51), encoded by HPF30_0052. KEGG R02241.
- CoA + 1-acyl-sn-glycerol 3-phosphate ⇌ acyl-CoA + sn-glycerol 3-phosphate(2-) in the intracellular. acyl-CoA:sn-glycerol-3-phosphate 1-O-acyltransferase (EC 2.3.1.15), encoded by HPF30_1093 or HPF30_1379. KEGG R00851.
- H(+) + NADH(2-) + glycerone phosphate ⇌ sn-glycerol 3-phosphate(2-) + NAD(+) in the intracellular. sn-Glycerol-3-phosphate:NAD+ 2-oxidoreductase (EC 1.1.1.261, 1.1.1.8, 1.1.1.94), encoded by HPF30_0380. KEGG R00842.
- H(+) + NADPH + glycerone phosphate ⇌ NADP(+) + sn-glycerol 3-phosphate(2-) in the intracellular. sn-Glycerol-3-phosphate:NADP+ 2-oxidoreductase (EC 1.1.1.261, 1.1.1.94), encoded by HPF30_0380. KEGG R00844.
- H2O + 3-(3-sn-phosphatidyl)-sn-glycerol 1-phosphate ⇌ sn-glycerol 3-phosphate(2-) + phosphate in the intracellular. Phosphatidylglycerophosphate phosphohydrolase (EC 3.1.3.27), encoded by HPF30_0597. KEGG R02029.
- H(+) + CMP + 3-(3-sn-phosphatidyl)-sn-glycerol 1-phosphate ⇌ a CDP-diacylglycerol + sn-glycerol 3-phosphate(2-) in the intracellular. CDP-diacylglycerol:sn-glycerol-3-phosphate 3-phosphatidyltransferase (EC 2.7.8.5), encoded by HPF30_0867. KEGG R01801.
- H2O + a CDP-diacylglycerol ⇌ 2 H(+) + a 1,2-diacylglycerol-3-phosphate + CMP in the intracellular. CDP-diacylglycerol phosphatidylhydrolase (EC 3.6.1.26), encoded by HPF30_0462. KEGG R01797.
- H(+) + a 1,2-diacylglycerol-3-phosphate + ADP ⇌ ATP + 1,2-diacyl-sn-glycerol in the intracellular. ATP:1,2-diacylglycerol 3-phosphotransferase (EC 2.7.1.107), encoded by HPF30_0633. KEGG R02240.
- 1,2-diacyl-sn-glycerol + phosphate ⇌ a 1,2-diacylglycerol-3-phosphate + H2O in the intracellular. 1,2-diacyl-sn-glycerol 3-phosphate phosphohydrolase (EC 3.1.3.4, 3.1.3.81), encoded by HPF30_0633. KEGG R02239.
- H(+) + a 1,2-diacylglycerol-3-phosphate + CDP ⇌ 1,2-diacyl-sn-glycerol + CTP(3-) in the intracellular. CTP:1,2-diacyl-sn-glycerol 3-phosphotransferase (EC 2.7.1.174), encoded by HPF30_0633. KEGG R09944.
- ethanolamine + 3-sn-phosphatidyl-L-serine ⇌ sn-glycero-3-phosphoethanolamine zwitterion + L-serine in the intracellular. L-1-phosphatidylethanolamine:L-serine phosphatidyltransferase (EC 2.7.8.29), encoded by HPF30_0043. KEGG R07376.
- H2O + sn-glycero-3-phosphoethanolamine zwitterion ⇌ H(+) + fatty acid anion + 1-acyl-sn-glycero-3-phosphoethanolamine in the intracellular. Phosphatidylethanolamine 2-acylhydrolase (EC 3.1.1.4), encoded by HPF30_0822. KEGG R02053.
- H(+) + 2-acylglycerophosphocholine + fatty acid anion ⇌ H(+) + a 1,2-diacyl-sn-glycero-3-phosphocholine + H2O in the intracellular. Phosphatidylcholine 1-acylhydrolase (EC 3.1.1.32), encoded by HPF30_0822. KEGG R01314, R01316.
- H(+) + fatty acid anion + 1-acylglycerophosphocholine ⇌ H(+) + a 1,2-diacyl-sn-glycero-3-phosphocholine + H2O in the intracellular. Phosphatidylcholine 2-acylhydrolase (EC 3.1.1.4), encoded by HPF30_0822. KEGG R01313, R01315.
- H2O + 3-sn-phosphatidyl-L-serine ⇌ 2-acyl-sn-glycero-3-phosphoserine + fatty acid anion in the intracellular. Phosphatidylserine 1-acylhydrolase (EC 3.1.1.32), encoded by HPF30_0822. KEGG R04034.
- H2O + sn-glycero-3-phosphoethanolamine zwitterion ⇌ H(+) + fatty acid anion + 2-acyl-sn-glycero-3-phosphoethanolamine in the intracellular. Phosphatidylethanolamine 1-acylhydrolase (EC 3.1.1.32), encoded by HPF30_0822. KEGG R02054.
- H(+) + 3-sn-phosphatidyl-L-serine ⇌ CO(2) + sn-glycero-3-phosphoethanolamine zwitterion in the intracellular. Phsophatidyl-L-serine carboxy-lyase (EC 4.1.1.65), encoded by HPF30_0043. KEGG R02055.